A KEGG organism pathway
Organism: Thermococcus sp. P6 (Prokaryotes > Archaea > Methanobacteriota > Thermococcus)
The steps and any description are KEGG's general ones. This genome's genes are matched to them by orthology.

Reactions
  Pyruvate <=> Acetyl-CoA. 2 Reduced ferredoxin + Acetyl-CoA + CO2 + 2 H+ <=> 2 Oxidized ferredoxin + Pyruvate + CoA (R01196, EC 1.2.7.1, 1.2.7.11). Catalysed by pyruvate ferredoxin oxidoreductase alpha subunit: porA (A3L12_04040); pyruvate ferredoxin oxidoreductase beta subunit: A3L12_04045; pyruvate ferredoxin oxidoreductase delta subunit: porD (A3L12_04035); 2-oxoglutarate/2-oxoacid ferredoxin oxidoreductase subunit alpha: A3L12_05315, A3L12_05330; 2-oxoglutarate/2-oxoacid ferredoxin oxidoreductase subunit beta: A3L12_05320, A3L12_05335; 2-oxoisovalerate/pyruvate ferredoxin oxidoreductase gamma subunit: A3L12_04015.
  Pyruvate <=> Phosphoenolpyruvate. ATP + Pyruvate + H2O <=> AMP + Phosphoenolpyruvate + Orthophosphate (R00199, EC 2.7.9.2). Catalysed by pyruvate, water dikinase: A3L12_01100.
  Phosphoenolpyruvate => Pyruvate. ATP + Pyruvate <=> ADP + Phosphoenolpyruvate (R00200, EC 2.7.1.40). Catalysed by pyruvate kinase: A3L12_07995.
  Acetyl phosphate => Acetate. Acetyl phosphate + H2O <=> Acetate + Orthophosphate (R00317, EC 3.6.1.7). Catalysed by acylphosphatase: A3L12_04085.
  Acetate <=> Acetyl-CoA. ATP + Acetate + CoA <=> ADP + Acetyl-CoA + Orthophosphate (R00229, EC 6.2.1.13). Catalysed by acetate---CoA ligase (ADP-forming) subunit alpha: A3L12_00030, A3L12_02205, A3L12_06575, A3L12_06900; acetate---CoA ligase (ADP-forming) subunit beta: A3L12_06370, A3L12_06895.
  Acetyl-CoA => Acetoacetyl-CoA. 2 Acetyl-CoA <=> CoA + Acetoacetyl-CoA (R00238, EC 2.3.1.9). Catalysed by acetyl-CoA C-acetyltransferase: A3L12_02250.
  Pyruvate => Oxaloacetate. ATP + Pyruvate + HCO3- <=> ADP + Orthophosphate + Oxaloacetate (R00344, EC 6.4.1.1). Catalysed by pyruvate carboxylase subunit B: A3L12_07315.
  Phosphoenolpyruvate => Pyruvate. Nucleoside triphosphate + Pyruvate <=> NDP + Phosphoenolpyruvate (R02320, EC 2.7.1.40). Catalysed by pyruvate kinase: A3L12_07995.
  Oxaloacetate <=> Phosphoenolpyruvate. GTP + Oxaloacetate <=> GDP + Phosphoenolpyruvate + CO2 (R00431, EC 4.1.1.32). Catalysed by phosphoenolpyruvate carboxykinase (GTP): A3L12_07200.
  Oxaloacetate <=> Phosphoenolpyruvate. ITP + Oxaloacetate <=> IDP + Phosphoenolpyruvate + CO2 (R00726, EC 4.1.1.32). Catalysed by phosphoenolpyruvate carboxykinase (GTP): A3L12_07200.
  Oxaloacetate => Pyruvate. Oxaloacetate + 2 Sodium cation <=> Pyruvate + CO2 + 2 Sodium cation (R12212, EC 7.2.4.2). Catalysed by carboxybiotin decarboxylase: A3L12_00495.
  (R)-S-Lactoylglutathione => (R)-Lactate. (R)-S-Lactoylglutathione + H2O <=> Glutathione + (R)-Lactate (R01736, EC 3.1.2.6). Catalysed by hydroxyacylglutathione hydrolase: A3L12_07130.

The pathway described above: Pyruvate metabolism - Thermococcus sp. P6
KEGG pathway thy00620
Class: Metabolism > Carbohydrate metabolism

Modules complete in this genome
  Pyruvate oxidation, pyruvate => acetyl-CoA (M00307)
